A KEGG organism pathway
Organism: Microcystis aeruginosa (Prokaryotes > Bacteria > Cyanobacteriota > Microcystis) (part 1 of 2)
The steps and any description are KEGG's general ones. This genome's genes are matched to them by orthology.

Reaction sequence 1:
Step 1: L-Glutamate => L-Glutamyl-tRNA(Glu). tRNA(Glu) + L-Glutamate + ATP <=> L-Glutamyl-tRNA(Glu) + Diphosphate + AMP (R05578, EC 6.1.1.17). Catalysed by glutamyl-tRNA synthetase: gltX (MAE_52690).
Step 2: L-Glutamyl-tRNA(Glu) => (S)-4-Amino-5-oxopentanoate. L-Glutamyl-tRNA(Glu) + NADPH + H+ <=> (S)-4-Amino-5-oxopentanoate + tRNA(Glu) + NADP+ (R04109, EC 1.2.1.70). Catalysed by glutamyl-tRNA reductase: hemA (MAE_30010).
Step 3: (S)-4-Amino-5-oxopentanoate => 5-Aminolevulinate. 5-Aminolevulinate <=> (S)-4-Amino-5-oxopentanoate (R02272, EC 5.4.3.8). Catalysed by glutamate-1-semialdehyde 2,1-aminomutase: hemL (MAE_38680).
Step 4: 5-Aminolevulinate => Porphobilinogen. 2 5-Aminolevulinate <=> Porphobilinogen + 2 H2O (R00036, EC 4.2.1.24). Catalysed by porphobilinogen synthase: hemB (MAE_22850), hemB (MAE_39770).
Step 5: Porphobilinogen => Hydroxymethylbilane. 4 Porphobilinogen + H2O <=> Hydroxymethylbilane + 4 Ammonia (R00084, EC 2.5.1.61). Catalysed by hydroxymethylbilane synthase: hemC (MAE_42680).
Step 6: Hydroxymethylbilane => Uroporphyrinogen III. Hydroxymethylbilane <=> Uroporphyrinogen III + H2O (R03165, EC 4.2.1.75). Catalysed by uroporphyrinogen III methyltransferase / synthase: hemD (MAE_55370).
Step 7: Uroporphyrinogen III => Coproporphyrinogen III. Uroporphyrinogen III <=> Coproporphyrinogen III + 4 CO2 (R03197, EC 4.1.1.37). Catalysed by uroporphyrinogen decarboxylase: hemE (MAE_31290).
Step 8: Coproporphyrinogen III => Protoporphyrinogen IX. Coproporphyrinogen III + Oxygen <=> Protoporphyrinogen IX + 2 CO2 + 2 H2O (R03220, EC 1.3.3.3). Catalysed by coproporphyrinogen III oxidase: hemF (MAE_06700).
Step 9: Protoporphyrinogen IX => Protoporphyrin. Protoporphyrinogen IX + 3 Acceptor <=> Protoporphyrin + 3 Reduced acceptor (R12605, EC 1.3.99.-). Catalysed by protoporphyrinogen IX oxidase: MAE_23210.
Step 10: Protoporphyrin => Heme. Protoporphyrin + Fe2+ <=> Heme + 2 H+ (R00310, EC 4.98.1.1). Catalysed by protoporphyrin/coproporphyrin ferrochelatase: hemH (MAE_09650), hemH (MAE_34460).

Reaction sequence 2:
Step 1: Phytyl diphosphate + Homogentisate => 2-Methyl-6-phytylquinol. Phytyl diphosphate + Homogentisate <=> 2-Methyl-6-phytylquinol + Diphosphate + CO2 (R07500, EC 2.5.1.115). Catalysed by homogentisate phytyltransferase / homogentisate geranylgeranyltransferase: MAE_41250.
Step 2: 2-Methyl-6-phytylquinol => 2,3-Dimethyl-5-phytylquinol. 2-Methyl-6-phytylquinol + S-Adenosyl-L-methionine <=> 2,3-Dimethyl-5-phytylquinol + S-Adenosyl-L-homocysteine (R07501, EC 2.1.1.295). Catalysed by MPBQ/MSBQ methyltransferase: MAE_31670, MAE_59960.
Step 3: 2,3-Dimethyl-5-phytylquinol <=> gamma-Tocopherol (R07502, EC 5.5.1.24). Catalysed by tocopherol cyclase: MAE_59750.
Step 4: gamma-Tocopherol => alpha-Tocopherol. S-Adenosyl-L-methionine + gamma-Tocopherol <=> S-Adenosyl-L-homocysteine + alpha-Tocopherol (R07236, EC 2.1.1.95). Catalysed by tocopherol O-methyltransferase: MAE_24880.
Step 5: From the product of step 1: 2-Methyl-6-phytylquinol <=> delta-Tocopherol (R07503, EC 5.5.1.24). Catalysed by tocopherol cyclase: MAE_59750.
Step 6: delta-Tocopherol => beta-Tocopherol. delta-Tocopherol + S-Adenosyl-L-methionine <=> beta-Tocopherol + S-Adenosyl-L-homocysteine (R07504, EC 2.1.1.95). Catalysed by tocopherol O-methyltransferase: MAE_24880.
Step 7: From the substrate of step 1: Geranylgeranyl diphosphate + Homogentisate => 6-Geranylgeranyl-2-methylbenzene-1,4-diol. Geranylgeranyl diphosphate + Homogentisate <=> Diphosphate + 6-Geranylgeranyl-2-methylbenzene-1,4-diol + CO2 (R10708, EC 2.5.1.116). Catalysed by homogentisate phytyltransferase / homogentisate geranylgeranyltransferase: MAE_41250.
Step 8: 6-Geranylgeranyl-2-methylbenzene-1,4-diol => 6-Geranylgeranyl-2,3-dimethylbenzene-1,4-diol. S-Adenosyl-L-methionine + 6-Geranylgeranyl-2-methylbenzene-1,4-diol <=> S-Adenosyl-L-homocysteine + 6-Geranylgeranyl-2,3-dimethylbenzene-1,4-diol (R10710, EC 2.1.1.295). Catalysed by MPBQ/MSBQ methyltransferase: MAE_31670, MAE_59960.
Step 9: 6-Geranylgeranyl-2,3-dimethylbenzene-1,4-diol => gamma-Tocotrienol. gamma-Tocotrienol <=> 6-Geranylgeranyl-2,3-dimethylbenzene-1,4-diol (R10624, EC 5.5.1.24). Catalysed by tocopherol cyclase: MAE_59750.
Step 10: gamma-Tocotrienol => alpha-Tocotrienol. S-Adenosyl-L-methionine + gamma-Tocotrienol <=> S-Adenosyl-L-homocysteine + alpha-Tocotrienol (R10491, EC 2.1.1.95). Catalysed by tocopherol O-methyltransferase: MAE_24880.
Step 11: From the product of step 7: 6-Geranylgeranyl-2-methylbenzene-1,4-diol => delta-Tocotrienol. delta-Tocotrienol <=> 6-Geranylgeranyl-2-methylbenzene-1,4-diol (R10623, EC 5.5.1.24). Catalysed by tocopherol cyclase: MAE_59750.
Step 12: delta-Tocotrienol => beta-Tocotrienol. S-Adenosyl-L-methionine + delta-Tocotrienol <=> S-Adenosyl-L-homocysteine + beta-Tocotrienol (R10492, EC 2.1.1.95). Catalysed by tocopherol O-methyltransferase: MAE_24880.

Reaction sequence 3:
Step 1: UMP <=> UDP. ATP + UMP <=> ADP + UDP (R00158, EC 2.7.4.22). Catalysed by uridylate kinase: pyrH (MAE_30550).
Step 2: UDP <=> UTP. ATP + UDP <=> ADP + UTP (R00156, EC 2.7.4.6). Catalysed by nucleoside-diphosphate kinase: MAE_56740.
Step 3: UTP => CTP. ATP + UTP + Ammonia <=> ADP + Orthophosphate + CTP (R00571, EC 6.3.4.2). Catalysed by CTP synthase: pyrG (MAE_14480). Alternatively: ATP + UTP + L-Glutamine + H2O <=> ADP + Orthophosphate + CTP + L-Glutamate (R00573, EC 6.3.4.2). Catalysed by CTP synthase: pyrG.
Step 4: CTP <=> CDP. ATP + CDP <=> ADP + CTP (R00570, EC 2.7.4.6). Catalysed by nucleoside-diphosphate kinase: MAE_56740.

Reaction sequence 4:
Step 1: L-Aspartate => Iminoaspartate. L-Aspartate + Oxygen <=> Iminoaspartate + Hydrogen peroxide (R00481, EC 1.4.3.16). Catalysed by L-aspartate oxidase: nadB (MAE_36480).
Step 2: Iminoaspartate => Quinolinate. Quinolinate + 2 H2O + Orthophosphate <=> Iminoaspartate + Glycerone phosphate (R04292, EC 2.5.1.72). Catalysed by quinolinate synthase: nadA (MAE_32960).
Step 3: Quinolinate => Nicotinate D-ribonucleotide. Nicotinate D-ribonucleotide + Diphosphate + CO2 <=> Quinolinate + 5-Phospho-alpha-D-ribose 1-diphosphate (R03348, EC 2.4.2.19). Catalysed by nicotinate-nucleotide pyrophosphorylase (carboxylating): nadC (MAE_18550).
Step 4: Nicotinate D-ribonucleotide => Deamino-NAD+. ATP + Nicotinate D-ribonucleotide <=> Diphosphate + Deamino-NAD+ (R03005, EC 2.7.7.18). Catalysed by nicotinate-nucleotide adenylyltransferase: MAE_34940.
Step 5: Deamino-NAD+ => NAD+. ATP + Deamino-NAD+ + L-Glutamine + H2O <=> AMP + Diphosphate + NAD+ + L-Glutamate (R00257, EC 6.3.5.1). Catalysed by NAD+ synthase (glutamine-hydrolysing): MAE_34920.

Reaction sequence 5:
Step 1: Pantothenate => D-4'-Phosphopantothenate. ATP + Pantothenate <=> ADP + D-4'-Phosphopantothenate (R03018, EC 2.7.1.33). Catalysed by type III pantothenate kinase: MAE_46440.
Step 2: D-4'-Phosphopantothenate => (R)-4'-Phosphopantothenoyl-L-cysteine. CTP + D-4'-Phosphopantothenate + L-Cysteine <=> CMP + Diphosphate + (R)-4'-Phosphopantothenoyl-L-cysteine (R04231, EC 6.3.2.5). Catalysed by phosphopantothenoylcysteine decarboxylase / phosphopantothenate---cysteine ligase: MAE_45320.
Step 3: (R)-4'-Phosphopantothenoyl-L-cysteine => Pantetheine 4'-phosphate. (R)-4'-Phosphopantothenoyl-L-cysteine <=> Pantetheine 4'-phosphate + CO2 (R03269, EC 4.1.1.36). Catalysed by phosphopantothenoylcysteine decarboxylase / phosphopantothenate---cysteine ligase: MAE_45320.
Step 4: Pantetheine 4'-phosphate => Dephospho-CoA. ATP + Pantetheine 4'-phosphate <=> Diphosphate + Dephospho-CoA (R03035, EC 2.7.7.3). Catalysed by pantetheine-phosphate adenylyltransferase: MAE_06810.
Step 5: Dephospho-CoA => CoA. ATP + Dephospho-CoA <=> ADP + CoA (R00130, EC 2.7.1.24). Catalysed by dephospho-CoA kinase: MAE_31370.

Reaction sequence 6:
Step 1: GTP => (8S)-3',8-Cyclo-7,8-dihydroguanosine 5'-triphosphate. GTP + S-Adenosyl-L-methionine + Reduced acceptor <=> (8S)-3',8-Cyclo-7,8-dihydroguanosine 5'-triphosphate + 5'-Deoxyadenosine + L-Methionine + Acceptor (R09394, EC 4.1.99.22). Catalysed by GTP 3',8-cyclase: moaA (MAE_04640).
Step 2: (8S)-3',8-Cyclo-7,8-dihydroguanosine 5'-triphosphate => Precursor Z. (8S)-3',8-Cyclo-7,8-dihydroguanosine 5'-triphosphate + H2O <=> Precursor Z + Diphosphate (R11372, EC 4.6.1.17). Catalysed by cyclic pyranopterin monophosphate synthase: moaC (MAE_61560).
Step 3: Precursor Z => Molybdopterin. Precursor Z + 2 Thiocarboxy-[sulfur-carrier protein] <=> Molybdopterin + 2 Sulfur-carrier protein (R09395, EC 2.8.1.12). Catalysed by molybdopterin synthase catalytic subunit: moaE (MAE_08220).
Step 4: Molybdopterin => Adenylated molybdopterin. ATP + Molybdopterin <=> Diphosphate + Adenylated molybdopterin (R09726, EC 2.7.7.75). Catalysed by molybdopterin adenylyltransferase: MAE_41800.
Step 5: Adenylated molybdopterin => Molybdoenzyme molybdenum cofactor. Adenylated molybdopterin + Molybdate <=> Molybdoenzyme molybdenum cofactor + AMP + H2O (R09735, EC 2.10.1.1). Catalysed by molybdopterin molybdotransferase: moeA (MAE_60400).

Reaction sequence 7:
Step 1: Pimeloyl-[acyl-carrier protein] => 8-Amino-7-oxononanoate. Pimeloyl-[acyl-carrier protein] + L-Alanine <=> 8-Amino-7-oxononanoate + Acyl-carrier protein + CO2 (R10124, EC 2.3.1.47). Catalysed by 8-amino-7-oxononanoate synthase: MAE_21170, bioF (MAE_40370).
Step 2: New starting compound: Pimeloyl-CoA => 8-Amino-7-oxononanoate. Pimeloyl-CoA + L-Alanine <=> 8-Amino-7-oxononanoate + CoA + CO2 (R03210, EC 2.3.1.47). Catalysed by 8-amino-7-oxononanoate synthase: MAE_21170, bioF.
Step 3: 8-Amino-7-oxononanoate => 8-Amino-7-(carboxyamino)nonanoate. 8-Amino-7-oxononanoate + Protein lysine + CO2 <=> 8-Amino-7-(carboxyamino)nonanoate + [Protein]-(S)-2-amino-6-oxohexanoate (R12935, EC 2.6.1.121). Catalysed by 8-amino-7-oxononanoate carboxylating dehydrogenase: MAE_52130.
Step 4: 8-Amino-7-(carboxyamino)nonanoate => Dethiobiotin. 8-Amino-7-(carboxyamino)nonanoate + ATP <=> Dethiobiotin + ADP + Orthophosphate (R12934, EC 6.3.3.3). Catalysed by dethiobiotin synthetase: MAE_50720.
Step 5: Dethiobiotin => Biotin. Dethiobiotin + Sulfur donor + 2 S-Adenosyl-L-methionine + 2 e- + 2 H+ <=> Biotin + 2 L-Methionine + 2 5'-Deoxyadenosine (R01078, EC 2.8.1.6). Catalysed by biotin synthase: bioB (MAE_00170).

Reaction sequence 8:
Step 1: IMP => N6-(1,2-Dicarboxyethyl)-AMP. GTP + IMP + L-Aspartate <=> GDP + Orthophosphate + N6-(1,2-Dicarboxyethyl)-AMP (R01135, EC 6.3.4.4). Catalysed by adenylosuccinate synthase: purA (MAE_19610).
Step 2: N6-(1,2-Dicarboxyethyl)-AMP => AMP. N6-(1,2-Dicarboxyethyl)-AMP <=> Fumarate + AMP (R01083, EC 4.3.2.2). Catalysed by adenylosuccinate lyase: purB (MAE_30090).
Step 3: AMP => ADP. ATP + AMP <=> 2 ADP (R00127, EC 2.7.4.3). Catalysed by adenylate kinase: adk (MAE_57240).
Step 4: ADP => ATP. ATP + NDP <=> ADP + Nucleoside triphosphate (R00331, EC 2.7.4.6). Catalysed by nucleoside-diphosphate kinase: MAE_56740.

Reaction sequence 9:
Step 1: Octanoyl-[acp] => [Lipoyl-carrier protein E2]-N6-octanoyl-L-lysine. Octanoyl-[acp] + Lipoyl-carrier protein E2 <=> [Lipoyl-carrier protein E2]-N6-octanoyl-L-lysine + Acyl-carrier protein (R12427, EC 2.3.1.181). Catalysed by lipoyl(octanoyl) transferase: lipB (MAE_17720).
Step 2: [Lipoyl-carrier protein E2]-N6-octanoyl-L-lysine => Enzyme N6-(dihydrolipoyl)lysine. [Lipoyl-carrier protein E2]-N6-octanoyl-L-lysine + [Fe-S] cluster scaffold protein carrying a [4Fe-4S]2+ cluster + 2 S-Adenosyl-L-methionine + 2 Reduced [2Fe-2S] ferredoxin + 8 H+ <=> Enzyme N6-(dihydrolipoyl)lysine + [Fe-S] cluster scaffold protein + 2 Hydrogen sulfide + 4 Fe2+ + 2 L-Methionine + 2 5'-Deoxyadenosine + 2 Oxidized [2Fe-2S] ferredoxin (R12423, EC 2.8.1.8). Catalysed by lipoyl synthase: MAE_08190, MAE_53890.
Step 3: From the substrate of step 1: Octanoyl-[acp] => [Glycine cleavage system H]-N6-octanoyl-L-lysine. Octanoyl-[acp] + Glycine cleavage system H <=> [Glycine cleavage system H]-N6-octanoyl-L-lysine + Acyl-carrier protein (R12428, EC 2.3.1.181). Catalysed by lipoyl(octanoyl) transferase: lipB.
Step 4: [Glycine cleavage system H]-N6-octanoyl-L-lysine => Dihydrolipoylprotein. [Glycine cleavage system H]-N6-octanoyl-L-lysine + [Fe-S] cluster scaffold protein carrying a [4Fe-4S]2+ cluster + 2 S-Adenosyl-L-methionine + 2 Reduced [2Fe-2S] ferredoxin + 8 H+ <=> Dihydrolipoylprotein + [Fe-S] cluster scaffold protein + 2 Hydrogen sulfide + 4 Fe2+ + 2 L-Methionine + 2 5'-Deoxyadenosine + 2 Oxidized [2Fe-2S] ferredoxin (R12424, EC 2.8.1.8). Catalysed by lipoyl synthase: MAE_08190, MAE_53890.

Reaction sequence 10 (genes listed for only part of it):
Step 1: Uroporphyrinogen III => Precorrin 2. 2 S-Adenosyl-L-methionine + Uroporphyrinogen III <=> 2 S-Adenosyl-L-homocysteine + Precorrin 2 (R03194, EC 2.1.1.107). Catalysed by uroporphyrin-III C-methyltransferase: MAE_47270; uroporphyrinogen III methyltransferase / synthase: hemD.
Step 2: Precorrin 2 => Sirohydrochlorin. Reaction R03947. No gene is listed for this step.
Step 3: Sirohydrochlorin => Cobalt-sirohydrochlorin. Sirohydrochlorin + Cobalt ion <=> Cobalt-sirohydrochlorin + 2 H+ (R05807, EC 4.99.1.3). Catalysed by sirohydrochlorin cobaltochelatase: cbiX (MAE_05420).
Step 4: Cobalt-sirohydrochlorin => Cobalt-factor III. Cobalt-sirohydrochlorin + S-Adenosyl-L-methionine <=> Cobalt-factor III + S-Adenosyl-L-homocysteine (R05808, EC 2.1.1.151). Catalysed by precorrin-2/cobalt-factor-2 C20-methyltransferase: cobI (MAE_02740).
Step 5: Cobalt-factor III => Cobalt-precorrin 4. S-Adenosyl-L-methionine + Cobalt-factor III + Reduced acceptor <=> S-Adenosyl-L-homocysteine + Cobalt-precorrin 4 + Acceptor (R11580, EC 2.1.1.272). Catalysed by cobalt-precorrin 5A hydrolase / cobalt-factor III methyltransferase / precorrin-3B C17-methyltransferase: cobJ (MAE_42070).
Step 6: Cobalt-precorrin 4 => Cobalt-precorrin 5A. Cobalt-precorrin 4 + S-Adenosyl-L-methionine <=> Cobalt-precorrin 5A + S-Adenosyl-L-homocysteine (R05810, EC 2.1.1.271). Catalysed by precorrin-4/cobalt-precorrin-4 C11-methyltransferase: cobM (MAE_25690).
Step 7: Cobalt-precorrin 5A => Cobalt-precorrin 5B. Cobalt-precorrin 5A + H2O <=> Cobalt-precorrin 5B + Acetaldehyde (R07772, EC 3.7.1.12). Catalysed by cobalt-precorrin 5A hydrolase: cobJ (MAE_26660); cobalt-precorrin 5A hydrolase / cobalt-factor III methyltransferase / precorrin-3B C17-methyltransferase: cobJ.
Step 8: Cobalt-precorrin 5B => Cobalt-precorrin 6. Cobalt-precorrin 5B + S-Adenosyl-L-methionine <=> Cobalt-precorrin 6 + S-Adenosyl-L-homocysteine (R07773, EC 2.1.1.195). Catalysed by cobalt-precorrin-5B (C1)-methyltransferase: cbiD (MAE_17150).
Step 9: Cobalt-precorrin 6 => Cobalt-dihydro-precorrin 6. Cobalt-precorrin 6 + NADH + H+ <=> Cobalt-dihydro-precorrin 6 + NAD+ (R05812, EC 1.3.1.106). Catalysed by precorrin-6A/cobalt-precorrin-6A reductase: cbiJ (MAE_37180).
Step 10: Cobalt-dihydro-precorrin 6 => Cobalt-precorrin 7. Cobalt-dihydro-precorrin 6 + S-Adenosyl-L-methionine <=> Cobalt-precorrin 7 + S-Adenosyl-L-homocysteine + CO2 (R07774, EC 2.1.1.196). Catalysed by precorrin-6B C5,15-methyltransferase / cobalt-precorrin-6B C5,C15-methyltransferase: MAE_02680.
Step 11: Cobalt-precorrin 7 => Cobalt-precorrin 8. Cobalt-precorrin 7 + S-Adenosyl-L-methionine <=> Cobalt-precorrin 8 + S-Adenosyl-L-homocysteine (R07775, EC 2.1.1.289). Catalysed by precorrin-6B C5,15-methyltransferase / cobalt-precorrin-6B C5,C15-methyltransferase: MAE_02680.
Step 12: Cobalt-precorrin 8 <=> Cobyrinate (R05814, EC 5.4.99.60). Catalysed by precorrin-8X/cobalt-precorrin-8 methylmutase: cobH (MAE_02730).
Step 13: Cobyrinate => Cob(II)yrinate a,c diamide. Cobyrinate + 2 L-Glutamine + 2 ATP + 2 H2O <=> Cob(II)yrinate a,c diamide + 2 L-Glutamate + 2 ADP + 2 Orthophosphate (R05815, EC 6.3.5.11). Catalysed by cobyrinic acid a,c-diamide synthase: cobB (MAE_06120).

Reaction sequence 11 (genes listed for only part of it):
Step 1: Uroporphyrinogen III => Precorrin 2. Reaction R03194 (MAE_47270, hemD), as in step 1 of reaction sequence 10.
Step 2: Precorrin 2 => Precorrin 3A. S-Adenosyl-L-methionine + Precorrin 2 <=> S-Adenosyl-L-homocysteine + Precorrin 3A + H+ (R03948, EC 2.1.1.130). Catalysed by precorrin-2/cobalt-factor-2 C20-methyltransferase: cobI.
Step 3: Precorrin 3A => Precorrin 3B. Reaction R05217. No gene is listed for this step.
Step 4: Precorrin 3B => Precorrin 4. S-Adenosyl-L-methionine + Precorrin 3B <=> S-Adenosyl-L-homocysteine + Precorrin 4 (R05180, EC 2.1.1.131). Catalysed by cobalt-precorrin 5A hydrolase / cobalt-factor III methyltransferase / precorrin-3B C17-methyltransferase: cobJ.
Step 5: Precorrin 4 => Precorrin 5. S-Adenosyl-L-methionine + Precorrin 4 <=> S-Adenosyl-L-homocysteine + Precorrin 5 (R05181, EC 2.1.1.133). Catalysed by precorrin-4/cobalt-precorrin-4 C11-methyltransferase: cobM.
Step 6: Precorrin 5 => Precorrin 6X. Reaction R05219. No gene is listed for this step.
Step 7: Precorrin 6X => Precorrin 6Y. Precorrin 6Y + NADP+ <=> Precorrin 6X + NADPH + H+ (R05150, EC 1.3.1.54). Catalysed by precorrin-6A/cobalt-precorrin-6A reductase: cbiJ.
Step 8: Precorrin 6Y => Precorrin 8X. 2 S-Adenosyl-L-methionine + Precorrin 6Y <=> 2 S-Adenosyl-L-homocysteine + Precorrin 8X + CO2 (R05149, EC 2.1.1.132). Catalysed by precorrin-6B C5,15-methyltransferase / cobalt-precorrin-6B C5,C15-methyltransferase: MAE_02680.
Step 9: Precorrin 8X <=> Hydrogenobyrinate (R05177, EC 5.4.99.61). Catalysed by precorrin-8X/cobalt-precorrin-8 methylmutase: cobH.
Step 10: Hydrogenobyrinate => Hydrogenobyrinate a,c diamide. Hydrogenobyrinate + 2 L-Glutamine + 2 ATP + 2 H2O <=> Hydrogenobyrinate a,c diamide + 2 Orthophosphate + 2 L-Glutamate + 2 ADP (R05224, EC 6.3.5.9). Catalysed by cobyrinic acid a,c-diamide synthase: cobB.
Step 11: Hydrogenobyrinate a,c diamide => Cob(II)yrinate a,c diamide. Hydrogenobyrinate a,c diamide + Cobalt ion + ATP + H2O <=> Cob(II)yrinate a,c diamide + Orthophosphate + ADP + H+ (R05227, EC 6.6.1.2). Catalysed by cobaltochelatase CobN: cobN (MAE_43720).

Reaction sequence 12 (genes listed for only part of it):
Step 1: GTP => 2,5-Diamino-6-(5-phospho-D-ribosylamino)pyrimidin-4(3H)-one. GTP + 4 H2O <=> Formate + 2,5-Diamino-6-(5-phospho-D-ribosylamino)pyrimidin-4(3H)-one + 2 Orthophosphate (R00425, EC 3.5.4.25). Catalysed by 3,4-dihydroxy 2-butanone 4-phosphate synthase / GTP cyclohydrolase II: MAE_24490, ribA (MAE_29810).
Step 2: 2,5-Diamino-6-(5-phospho-D-ribosylamino)pyrimidin-4(3H)-one => 5-Amino-6-(5'-phosphoribosylamino)uracil. 2,5-Diamino-6-(5-phospho-D-ribosylamino)pyrimidin-4(3H)-one + H2O <=> 5-Amino-6-(5'-phosphoribosylamino)uracil + Ammonia (R03459, EC 3.5.4.26). Catalysed by diaminohydroxyphosphoribosylaminopyrimidine deaminase / 5-amino-6-(5-phosphoribosylamino)uracil reductase: ribD (MAE_40000).
Step 3: 5-Amino-6-(5'-phosphoribosylamino)uracil => 5-Amino-6-(5'-phospho-D-ribitylamino)uracil. 5-Amino-6-(5'-phospho-D-ribitylamino)uracil + NADP+ <=> 5-Amino-6-(5'-phosphoribosylamino)uracil + NADPH + H+ (R03458, EC 1.1.1.193). Catalysed by diaminohydroxyphosphoribosylaminopyrimidine deaminase / 5-amino-6-(5-phosphoribosylamino)uracil reductase: ribD.
Step 4: 5-Amino-6-(5'-phospho-D-ribitylamino)uracil => 5-Amino-6-(1-D-ribitylamino)uracil. Reaction R07280. No gene is listed for this step.
Step 5: New starting compound: D-Ribulose 5-phosphate => L-3,4-Dihydroxybutan-2-one 4-phosphate. D-Ribulose 5-phosphate <=> L-3,4-Dihydroxybutan-2-one 4-phosphate + Formate (R07281, EC 4.1.99.12). Catalysed by 3,4-dihydroxy 2-butanone 4-phosphate synthase / GTP cyclohydrolase II: MAE_24490, ribA.
Step 6: 5-Amino-6-(1-D-ribitylamino)uracil + L-3,4-Dihydroxybutan-2-one 4-phosphate => 6,7-Dimethyl-8-(D-ribityl)lumazine. 5-Amino-6-(1-D-ribitylamino)uracil + L-3,4-Dihydroxybutan-2-one 4-phosphate <=> 6,7-Dimethyl-8-(D-ribityl)lumazine + 2 H2O + Orthophosphate (R04457, EC 2.5.1.78). Catalysed by 6,7-dimethyl-8-ribityllumazine synthase: ribH (MAE_32220).
Step 7: 6,7-Dimethyl-8-(D-ribityl)lumazine => Riboflavin. 2 6,7-Dimethyl-8-(D-ribityl)lumazine <=> Riboflavin + 5-Amino-6-(1-D-ribitylamino)uracil (R00066, EC 2.5.1.9). Catalysed by riboflavin synthase: ribC (MAE_50290).
Step 8: Riboflavin => FMN. ATP + Riboflavin <=> ADP + FMN (R00549, EC 2.7.1.26). Catalysed by riboflavin kinase / FMN adenylyltransferase: ribF (MAE_36680).
Step 9: FMN => FAD. ATP + FMN <=> Diphosphate + FAD (R00161, EC 2.7.7.2). Catalysed by riboflavin kinase / FMN adenylyltransferase: ribF.

Reaction sequence 13:
Step 1: Cob(II)yrinate a,c diamide => Adenosyl cobyrinate a,c diamide. 2 ATP + 2 Cob(II)yrinate a,c diamide + [Reduced NADPH---hemoprotein reductase] <=> 2 Triphosphate + 2 Adenosyl cobyrinate a,c diamide + [Oxidized NADPH---hemoprotein reductase] (R12184, EC 2.5.1.17). Catalysed by cob(I)alamin adenosyltransferase: cobO (MAE_18240).
Step 2: Adenosyl cobyrinate a,c diamide => Adenosyl cobyrinate hexaamide. Adenosyl cobyrinate a,c diamide + 4 L-Glutamine + 4 ATP + 4 H2O <=> Adenosyl cobyrinate hexaamide + 4 L-Glutamate + 4 Orthophosphate + 4 ADP (R05225, EC 6.3.5.10). Catalysed by adenosylcobyric acid synthase: cobQ (MAE_57120).
Step 3: Adenosyl cobyrinate hexaamide => Adenosyl cobinamide. ATP + Adenosyl cobyrinate hexaamide + (R)-1-Aminopropan-2-ol <=> ADP + Orthophosphate + Adenosyl cobinamide (R07302, EC 6.3.1.10). Catalysed by adenosylcobinamide-phosphate synthase: cobD (MAE_35170).
Step 4: Adenosyl cobinamide => Adenosyl cobinamide phosphate. Adenosyl cobinamide + ATP <=> Adenosyl cobinamide phosphate + ADP (R05221, EC 2.7.1.156). Catalysed by adenosylcobinamide kinase / adenosylcobinamide-phosphate guanylyltransferase: cobP (MAE_36880). Alternatively: Adenosyl cobinamide + GTP <=> Adenosyl cobinamide phosphate + GDP (R06558, EC 2.7.1.156). Catalysed by adenosylcobinamide kinase / adenosylcobinamide-phosphate guanylyltransferase: cobP.
  Alternative to steps 3-4: Adenosyl cobyrinate hexaamide => Adenosyl cobinamide phosphate. Adenosyl cobyrinate hexaamide + D-1-Aminopropan-2-ol O-phosphate + ATP <=> Adenosyl cobinamide phosphate + ADP + Orthophosphate (R06529, EC 6.3.1.10). Catalysed by adenosylcobinamide-phosphate synthase: cobD.

This pathway is Biosynthesis of cofactors - Microcystis aeruginosa.
KEGG pathway mar01240
Class: Pathway map
